Path2Models BMID000000140594: Limonene and pinene degradation
Organism: Mycobacterium sp. (strain JDM601)
11 reactions and 22 genes.
The model assigns no subsystems; reactions are grouped by the KEGG pathway of their KEGG reaction, so a group may be only a fragment of its pathway. Arrows are two-way because the pipeline did not curate directions.

1. limonene,NADPH:oxygen oxidoreductase, EC 1.14.13.107
   H2O + (4R)-limonene 1beta,2beta-epoxide + NADP(+) <-> H(+) + dioxygen + NADPH + (4R)-limonene  (intracellular)
   Genes: JDM601_3901

2. limonene 1,2-monooxygenase, EC 1.14.13.107
   H2O + (4R)-limonene 1beta,2beta-epoxide + NAD(+) <-> H(+) + NADH(2-) + dioxygen + (4R)-limonene  (intracellular)
   Genes: JDM601_3901

3. (S)-limonene,NADH:oxygen oxidoreductase, EC 1.14.13.107
   H2O + a (4S)-1,2-epoxymenth-8-ene + NAD(+) <-> H(+) + NADH(2-) + dioxygen + (4S)-limonene  (intracellular)
   Genes: JDM601_3901

4. (S)-limonene,NADPH:oxygen oxidoreductase, EC 1.14.13.107
   H2O + NADP(+) + a (4S)-1,2-epoxymenth-8-ene <-> H(+) + dioxygen + NADPH + (4S)-limonene  (intracellular)
   Genes: JDM601_3901 or MetaCyc_GHLX_3946_MONOMER

5. (1R,4S)-1-hydroxymenth-8-en-2-one,NADPH:oxygen oxidoreductase, EC 1.14.13.105
   H2O + NADP(+) + (4S)-7-hydroxy-4-isoprenyl-7-methyl-2-oxo-oxepanone <-> H(+) + (1R,4S)-1-hydroxylimonen-2-one + dioxygen + NADPH  (intracellular)

6. (1R,2R,4S)-menth-8-ene-1,2-diol:NAD+ 2-oxidoreductase, EC 1.1.1.297
   H(+) + NADH(2-) + (1R,4S)-1-hydroxylimonen-2-one <-> (1R,2R,4S)-limonene-1,2-diol + NAD(+)  (intracellular)

7. limonene-1,2-epoxide hydrolase, EC 3.3.2.8
   H2O + a (4S)-1,2-epoxymenth-8-ene <-> (1R,2R,4S)-limonene-1,2-diol  (intracellular)
   Genes: JDM601_2488 or MetaCyc_GHLX_2005_MONOMER

8. limonene-1,2-epoxide hydrolase, EC 3.3.2.8
   H2O + (4R)-limonene 1beta,2beta-epoxide <-> (1S,2S,4R)-limonene-1,2-diol  (intracellular)
   Genes: JDM601_2488

9. trans-2-Methyl-5-isopropylhexa-2,5-dienoyl-CoA hydro-lyase, EC 4.2.1.17
   3-Hydroxy-2,6-dimethyl-5-methylene-heptanoyl-CoA <-> trans-2-Methyl-5-isopropylhexa-2,5-dienoyl-CoA + H2O  (intracellular)
   Genes: JDM601_0688 or JDM601_0690 or JDM601_0785 or JDM601_0828 or JDM601_0925 or JDM601_1016 or JDM601_1017 or JDM601_1121 or JDM601_1421 or JDM601_2243 or JDM601_2409 or JDM601_2559 or JDM601_2766 or JDM601_3394 or JDM601_3619 or JDM601_3649 or JDM601_3704 or JDM601_4056

10. cis-2-Methyl-5-isopropylhexa-2,5-dienoyl-CoA hydro-lyase, EC 4.2.1.17
   3-Hydroxy-2,6-dimethyl-5-methylene-heptanoyl-CoA <-> cis-2-Methyl-5-isopropylhexa-2,5-dienoyl-CoA + H2O  (intracellular)
   Genes: JDM601_0688 or JDM601_0690 or JDM601_0785 or JDM601_0828 or JDM601_0925 or JDM601_1016 or JDM601_1017 or JDM601_1121 or JDM601_1421 or JDM601_2243 or JDM601_2409 or JDM601_2559 or JDM601_2766 or JDM601_3394 or JDM601_3619 or JDM601_3649 or JDM601_3704 or JDM601_4056

11. R09391, EC 1.14.13.105
   H(+) + (3S)-3-isopropenyl-6-oxoheptanoate <-> (4S)-7-hydroxy-4-isoprenyl-7-methyl-2-oxo-oxepanone  (intracellular)

Genes: JDM601_3901, JDM601_2488, JDM601_0688, JDM601_0690, JDM601_0785, JDM601_0828, JDM601_0925, JDM601_1016, JDM601_1017, JDM601_1121, JDM601_1421, JDM601_2243, JDM601_2409, JDM601_2559, JDM601_2766, JDM601_3394, JDM601_3619, JDM601_3649, JDM601_3704, JDM601_4056, MetaCyc_GHLX_2005_MONOMER, MetaCyc_GHLX_3946_MONOMER